Riboflavin metabolism in an organism or community that the file does not name
Subsystem of AAA028P02 (celawson87/reverseEcology), a genome-scale metabolic model of an organism or community that the file does not name. It holds 8 reactions and 5 genes.
The model file names no subsystems; reactions are grouped by the subsystem or pathway that their identifiers have in BiGG, VMH, KEGG or MetaCyc, so a group may be only a fragment of its pathway.

1. 5-amino-6-(5-phosphoribitylamino)uracil:NADP+ 1'-oxidoreductase (rxn02474_c), EC 1.1.1.193
   NADP + 5-Amino-6--5-phosphoribitylaminouracil <=> NADPH + H+ + 5-Amino-6--5-phosphoribosylaminouracil  (cytosol)
   Genes: AAA028P02_CDS_801

2. GTP 7,8-8,9-dihydrolase (pyrophosphate-forming) (rxn00300_c), EC 3.5.4.25
   3 H2O + GTP => PPi + Formate + H+ + 2,5-Diamino-6-(5'-phosphoribosylamino)-4-pyrimidineone  (cytosol)
   Genes: AAA028P02_CDS_1774

3. 2,5-Diamino-6-hydroxy-4-(5-phosphoribosylamino)-pyrimidine (rxn02475_c), EC 3.5.4.26
   H2O + H+ + 2,5-Diamino-6-(5'-phosphoribosylamino)-4-pyrimidineone => NH3 + 5-Amino-6--5-phosphoribosylaminouracil  (cytosol)
   Genes: AAA028P02_CDS_801 and AAA028P02_CDS_801

4. 3,4-Dihydroxy-2-butanone 4-phosphate synthase (rxn05040_c), EC 4.1.99.12
   D-Ribulose5-phosphate => Formate + H+ + 3-4-dihydroxy-2-butanone4-phosphate  (cytosol)
   Genes: AAA028P02_CDS_1774 and AAA028P02_CDS_1774

5. 6,7-Dimethyl-8-(1-D-ribityl)lumazine:6,7-dimethyl-8-(1-D-ribityl) (rxn03080_c), EC 2.5.1.78
   4--1-D-Ribitylamino-5-aminouracil + 3-4-dihydroxy-2-butanone4-phosphate <=> 2 H2O + Phosphate + H+ + 6-7-Dimethyl-8--1-D-ribityllumazine  (cytosol)
   Genes: AAA028P02_CDS_1775

6. 6,7-Dimethyl-8-(1-D-ribityl)lumazine:6,7-dimethyl-8-(1-D-ribityl) (rxn00048_c), EC 2.5.1.9
   2 6-7-Dimethyl-8--1-D-ribityllumazine => Riboflavin + 4--1-D-Ribitylamino-5-aminouracil  (cytosol)
   Genes: AAA028P02_CDS_1773

7. ATP:riboflavin 5'-phosphotransferase (rxn00392_c), EC 2.7.1.26
   ATP + Riboflavin <=> ADP + FMN  (cytosol)
   Genes: AAA028P02_CDS_1646 and AAA028P02_CDS_1646

8. ATP:FMN adenylyltransferase (rxn00122_c), EC 2.7.7.2
   ATP + FMN => PPi + FAD  (cytosol)
   Genes: AAA028P02_CDS_1646 and AAA028P02_CDS_1646

Genes: AAA028P02_CDS_1773, AAA028P02_CDS_801, AAA028P02_CDS_1646, AAA028P02_CDS_1774, AAA028P02_CDS_1775